One subsystem of 2023-04-19_First_EC_model (eljungqvist/eciGEL), a genome-scale metabolic model of an organism or community that the file does not name: 19 reactions and 11 genes.
The model file names no subsystems; reactions are grouped by the subsystem or pathway that their identifiers have in BiGG, VMH, KEGG or MetaCyc, so a group may be only a fragment of its pathway.

reaction | equation | compartment | EC | gene rule | PMID
6-amino-6-deoxyfutalosine ribohydrolase | H2O + 6-Amino-6-deoxyfutalosine -> Adenine + Dehypoxanthine futalosine | cytosol | 3.2.2.30 | G_IB49_04580 | -
all-trans-polyprenyl-diphosphate:1,4-dihydroxy-2-naphthoate polyprenyltransferase | 1,4-Dihydroxy-2-naphthoate + all-trans-Polyprenyl diphosphate -> CO2 + Diphosphate + Demethylmenaquinol | cytosol | 2.5.1.74 | G_IB49_06270 | -
L-tyrosine:2-oxoglutarate aminotransferase | 2-Oxoglutarate + L-Tyrosine -> L-Glutamate + 3-(4-Hydroxyphenyl)pyruvate | cytosol | 2.6.1.1, 2.6.1.5, 2.6.1.9, 2.6.1.57 | G_IB49_02630 | -
L-tyrosine:2-oxoglutarate aminotransferase (reversible) | L-Glutamate + 3-(4-Hydroxyphenyl)pyruvate -> 2-Oxoglutarate + L-Tyrosine | cytosol | 2.6.1.1, 2.6.1.5, 2.6.1.9, 2.6.1.57 | G_IB49_02630 | -
L-tyrosine:2-oxoglutarate aminotransferase | 2-Oxoglutarate + L-Tyrosine -> L-Glutamate + 3-(4-Hydroxyphenyl)pyruvate | cytosol | 2.6.1.1, 2.6.1.5, 2.6.1.9, 2.6.1.57 | G_IB49_06635 | -
L-tyrosine:2-oxoglutarate aminotransferase (reversible) | L-Glutamate + 3-(4-Hydroxyphenyl)pyruvate -> 2-Oxoglutarate + L-Tyrosine | cytosol | 2.6.1.1, 2.6.1.5, 2.6.1.9, 2.6.1.57 | G_IB49_06635 | -
L-tyrosine:2-oxoglutarate aminotransferase | 2-Oxoglutarate + L-Tyrosine -> L-Glutamate + 3-(4-Hydroxyphenyl)pyruvate | cytosol | 2.6.1.1, 2.6.1.5, 2.6.1.9, 2.6.1.57 | G_IB49_03080 | -
L-tyrosine:2-oxoglutarate aminotransferase (reversible) | L-Glutamate + 3-(4-Hydroxyphenyl)pyruvate -> 2-Oxoglutarate + L-Tyrosine | cytosol | 2.6.1.1, 2.6.1.5, 2.6.1.9, 2.6.1.57 | G_IB49_03080 | -
2-succinyl-5-enolpyruvyl-6-hydroxy-3-cyclohexene-1-carboxylate synthase | 2-Oxoglutarate + H+ + Isochorismate -> CO2 + 2-Succinyl-5-enolpyruvyl-6-hydroxy-3-cyclohexene-1-carboxylate | cytosol | 2.2.1.9 | G_IB49_06255 | -
2-succinyl-5-enolpyruvyl-6-hydroxy-3-cyclohexene-1-carboxylate synthase (reversible) | CO2 + 2-Succinyl-5-enolpyruvyl-6-hydroxy-3-cyclohexene-1-carboxylate -> 2-Oxoglutarate + H+ + Isochorismate | cytosol | 2.2.1.9 | G_IB49_06255 | -
2-succinyl-6-hydroxy-2,4-cyclohexadiene-1-carboxylate synthase | 2-Succinyl-5-enolpyruvyl-6-hydroxy-3-cyclohexene-1-carboxylate -> Pyruvate + (1R,6R)-6-Hydroxy-2-succinylcyclohexa-2,4-diene-1-carboxylate | cytosol | 4.2.99.20 | G_IB49_06255 | -
(1R,6R)-6-hydroxy-2-succinylcyclohexa-2,4-diene-1-carboxylate hydrolyase (2-succinylbenzoate-forming) | (1R,6R)-6-Hydroxy-2-succinylcyclohexa-2,4-diene-1-carboxylate -> H2O + 2-Succinylbenzoate | cytosol | 4.2.1.113 | G_IB49_14910 | -
O-Succinylbenzoate:CoA ligase (AMP-forming) | ATP + CoA + 2-Succinylbenzoate -> Diphosphate + AMP + 2-Succinylbenzoyl-CoA | cytosol | 6.2.1.26 | G_IB49_06240 | -
O-Succinylbenzoate:CoA ligase (AMP-forming) (reversible) | Diphosphate + AMP + 2-Succinylbenzoyl-CoA -> ATP + CoA + 2-Succinylbenzoate | cytosol | 6.2.1.26 | G_IB49_06240 | -
4-(2-carboxyphenyl)-4-oxobutanoyl-CoA dehydratase (cyclizing) | H+ + 2-Succinylbenzoyl-CoA -> H2O + 1,4-Dihydroxy-2-naphthoyl-CoA | cytosol | 4.1.3.36 | G_IB49_06250 | -
4-Coumarate:CoA ligase (AMP-forming) | ATP + CoA + 4-Coumarate -> Diphosphate + AMP + p-Coumaroyl-CoA | cytosol | 6.2.1.12 | G_IB49_05325 | -
4-Coumarate:CoA ligase (AMP-forming) (reversible) | Diphosphate + AMP + p-Coumaroyl-CoA -> ATP + CoA + 4-Coumarate | cytosol | 6.2.1.12 | G_IB49_05325 | -
R04990 | S-Adenosyl-L-methionine + 2-Octaprenyl-6-methoxy-1,4-benzoquinone -> S-Adenosyl-L-homocysteine + H+ + 2-Octaprenyl-3-methyl-6-methoxy-1,4-benzoquinone | cytosol | 2.1.1.201 | G_IB49_02830 | -
R04990_REV | S-Adenosyl-L-homocysteine + H+ + 2-Octaprenyl-3-methyl-6-methoxy-1,4-benzoquinone -> S-Adenosyl-L-methionine + 2-Octaprenyl-6-methoxy-1,4-benzoquinone | cytosol | 2.1.1.201 | G_IB49_02830 | -

Subsystem: Ubiquinone and other terpenoid-quinone biosynthesis